SRR9206179.asm1 (Gibbons-Lab/2021_microbiome_course_data): Pyruvate metabolism
Organism: an organism or community that the file does not name
20 reactions and 25 genes.
The model file names no subsystems; reactions are grouped by the subsystem or pathway that their identifiers have in BiGG, VMH, KEGG or MetaCyc, so a group may be only a fragment of its pathway.

reaction | equation | compartment | EC | gene rule | PMID
AADb | Acetate + ATP ⇌ Acetyl-adenylate + Diphosphate | cytosol | - | k141_6_259 | -
AADa | Acetyl-adenylate + Coenzyme A ⇌ Acetyl-CoA + AMP | cytosol | - | k141_6_259 | -
Acetaldehyde dehydrogenase (acetylating) | Acetaldehyde + Coenzyme A + Nicotinamide adenine dinucleotide ⇌ Acetyl-CoA + H+ + Nicotinamide adenine dinucleotide - reduced | cytosol | 1.2.1.10 | k141_6_272 | -
Phosphotransacetylase | Acetyl-CoA + Phosphate ⇌ Acetyl phosphate + Coenzyme A | cytosol | 2.3.1.8 | k141_108_8 or k141_89_11 | -
Acetate kinase | Acetate + ATP ⇌ Acetyl phosphate + ADP | cytosol | 2.7.2.1, 2.7.2.15 | k141_61_103 or k141_89_10 | -
Succinyl-CoA:acetate CoA transferase | Acetate + Succinyl-CoA ⇌ Acetyl-CoA + Succinate | cytosol | 2.8.3.18 | k141_79_79 | -
2-alpha-Hydroxyethylthiamine diphosphate lipoamide | Hydroxy ethyl Thiamin diphosphate + Lipoamide ⇌ S-Acetyldihydrolipoamide + Thiamine diphosphate | cytosol | - | k141_31_30 | -
Acetyl-CoA synthetase | Acetate + ATP + Coenzyme A → Acetyl-CoA + AMP + Diphosphate | cytosol | 6.2.1.1 | k141_6_259 | -
Aldose reductase (acetol) | Acetol cytosol + H+ + Nicotinamide adenine dinucleotide phosphate - reduced → (S)-Propane-1,2-diol + Nicotinamide adenine dinucleotide phosphate | cytosol | - | k141_21_27 | -
D-Lactaldehyde NAD+ oxidoreductase (glutathione-formylating) | Reduced glutathione + D-Lactaldehyde + Nicotinamide adenine dinucleotide ⇌ H+ + (R)-S-Lactoylglutathione + Nicotinamide adenine dinucleotide - reduced | cytosol | - | - | -
Lactate racemase | L-Lactate ⇌ D-Lactate | cytosol | 5.1.2.1 | - | -
D-lactate dehydrogenase | D-Lactate + Nicotinamide adenine dinucleotide ⇌ H+ + Nicotinamide adenine dinucleotide - reduced + Pyruvate | cytosol | 1.1.1.28 | k141_103_54 or k141_107_64 | -
Pyruvate formate lyase | Coenzyme A + Pyruvate → Acetyl-CoA + Formate | cytosol | 2.3.1.54 | k141_85_17 or k141_86_144 or (k141_85_17 and k141_85_18) or (k141_86_144 and k141_86_145) | -
Pyruvate flavodoxin oxidoreductase | Coenzyme A + Flavodoxin (oxidized) - obsolete + H+ + Pyruvate → Acetyl-CoA + CO2 + Flavodoxin (reduced) - obsolete | cytosol | 1.2.7.-, 1.2.7.1 | (k141_110_3 and k141_16_31) or (k141_110_3 and k141_31_31) | -
Pyruvate oxidase | H+ + O2 + Phosphate + Pyruvate → Acetyl phosphate + CO2 + Hydrogen peroxide | cytosol | - | k141_25_42 | -
Sodium transport out via ABC system | ATP [cytosol] + H2O [cytosol] + Sodium [cytosol] → ADP [cytosol] + H+ [cytosol] + Sodium [extracellular space] + Phosphate [cytosol] | several | 3.6.3.15, 3.6.3.7 | k141_20_90 or (k141_12_13 and k141_12_14) | -
Oxaloacetate decarboxylase | H+ + Oxaloacetate → CO2 + Pyruvate | cytosol | 1.1.1.38, 1.1.1.40, 4.1.1.3 | k141_108_8 or k141_95_30 | -
Oxaloacetate decarboxylase sodium pump | H+ [cytosol] + 2 Sodium [cytosol] + Oxaloacetate [cytosol] → CO2 [cytosol] + 2 Sodium [periplasm] + Pyruvate [cytosol] | several | - | k141_117_24 and k141_95_30 | -
Alcohol dehydrogenase  reverse rxn  acetaldehyde   ethanol | Acetaldehyde + H+ + Nicotinamide adenine dinucleotide - reduced ⇌ Ethanol + Nicotinamide adenine dinucleotide | cytosol | 1.1.1.1, 1.1.1.71 | k141_6_272 or k141_98_4 | -
Alcohol dehydrogenase (ethanol) | Ethanol + Nicotinamide adenine dinucleotide ⇌ Acetaldehyde + H+ + Nicotinamide adenine dinucleotide - reduced | cytosol | 1.1.1.1, 1.1.1.71 | k141_6_272 or k141_98_4 | -

Genes: k141_6_259, k141_6_272, k141_61_103, k141_89_10, k141_31_30, k141_98_4, k141_21_27, k141_103_54, k141_107_64, k141_20_90, k141_12_13, k141_12_14, k141_108_8, k141_95_30, k141_117_24, k141_85_17, k141_86_144, k141_85_18, k141_86_145, k141_110_3, k141_16_31, k141_31_31, k141_89_11, k141_25_42, k141_79_79